Phosphatidylcholine Biosynthesis PC(18:2(9Z,12Z)/24:1(15Z)) (SMP0014475, PW015346)

Organism: Homo sapiens
Category: Metabolite Pathway / Metabolic

Summary:
Phosphatidylcholines (PC) are a class of phospholipids that incorporate a phosphocholine headgroup into a diacylglycerol backbone. They are the most abundant phospholipid in eukaryotic cell membranes and has both structural and signalling roles. In eukaryotes, there exist two phosphatidylcholine biosynthesis pathways: the Kennedy pathway and the methylation pathway. The Kennedy pathway begins with the direct phosphorylation of free choline into phosphocholine followed by conversion into CDP-choline and subsequently phosphatidylcholine. It is the major synthesis route in animals. The methylation pathway involves the 3 successive methylations of phosphatidylethanolamine to form phosphatidylcholine. The first reaction of the Kennedy pathway involves the cytosol-localized enzyme choline/ethanolamine kinase catalyzing the conversion of choline into phosphocholine. Second, choline-phosphate cytidylyltransferase, localized to the endoplasmic reticulum membrane, catalyzes the conversion of phosphocholine to CDP-choline. Last, choline/ethanolaminephosphotransferase catalyzes phosphatidylcholine biosynthesis from CDP-choline. It requires either magnesium or manganese ions as cofactors. A parallel Kennedy pathway forms phosphatidylethanolamine from ethanolamine - the only difference being a different enzyme, ethanolamine-phosphate cytidylyltransferase, catalyzing the second step. Phosphatidylethanolamine is also synthesized from phosphatidylserine in the mitochondrial membrane by phosphatidylserine decarboxylase. Phosphatidylethanolamine funnels into the methylation pathway in which phosphatidylethanolamine N-methyltransferase (PEMT) then catalyzes three sequential N-methylation steps to convert phosphatidylethanolamine to phosphatidylcholine. PEMT uses S-adenosyl-L-methionine as a methyl donor.

Proteins:
Phosphatidylethanolamine N-methyltransferase (PEMT, Q9UBM1); Phosphatidylserine decarboxylase proenzyme (PISD, Q9UG56); Ethanolamine-phosphate cytidylyltransferase (PCYT2, Q99447); Choline/ethanolaminephosphotransferase 1 (CEPT1, Q9Y6K0); Choline kinase alpha (CHKA, P35790); Choline-phosphate cytidylyltransferase A (PCYT1A, P49585)

Metabolites:
Adenosine diphosphate; Adenosine triphosphate; CDP-Choline; CDP-Ethanolamine; Carbon dioxide; Choline; Cytidine monophosphate; Cytidine triphosphate; DG(18:2(9Z,12Z)/24:1(15Z)/0:0); Ethanolamine; Hydrogen Ion; O-Phosphoethanolamine; PC(18:2(9Z,12Z)/24:1(15Z)); PE(18:2(9Z,12Z)/24:1(15Z)); PE-NMe(18:2(9Z,12Z)/24:1(15Z)); PE-NMe2(18:2(9Z,12Z)/24:1(15Z)); PS(18:2(9Z,12Z)/24:1(15Z)); Phosphorylcholine; Pyrophosphate; S-Adenosylhomocysteine; S-Adenosylmethionine

Reactions and transport:
1. Ethanolamine + Adenosine triphosphate => Adenosine diphosphate + Hydrogen Ion + O-Phosphoethanolamine; enzyme: Choline kinase alpha (CHKA); EC 2.7.1.82
2. Cytidine triphosphate + O-Phosphoethanolamine => CDP-Ethanolamine + Pyrophosphate; enzyme: Ethanolamine-phosphate cytidylyltransferase (PCYT2); EC 2.7.7.14
3. CDP-Ethanolamine + DG(18:2(9Z,12Z)/24:1(15Z)/0:0) => Cytidine monophosphate + PE(18:2(9Z,12Z)/24:1(15Z)); enzyme: Choline/ethanolaminephosphotransferase 1 (CEPT1)
4. PE(18:2(9Z,12Z)/24:1(15Z)) + S-Adenosylmethionine => S-Adenosylhomocysteine + PE-NMe(18:2(9Z,12Z)/24:1(15Z)); enzyme: Phosphatidylethanolamine N-methyltransferase (PEMT)
5. PE-NMe(18:2(9Z,12Z)/24:1(15Z)) + S-Adenosylmethionine => S-Adenosylhomocysteine + PE-NMe2(18:2(9Z,12Z)/24:1(15Z)); enzyme: Phosphatidylethanolamine N-methyltransferase (PEMT); EC 2.1.1.71
6. PE-NMe2(18:2(9Z,12Z)/24:1(15Z)) + S-Adenosylmethionine => S-Adenosylhomocysteine + PC(18:2(9Z,12Z)/24:1(15Z)); enzyme: Phosphatidylethanolamine N-methyltransferase (PEMT); EC 2.1.1.71
7. Choline + Adenosine triphosphate => Adenosine diphosphate + Phosphorylcholine; enzyme: Choline kinase alpha (CHKA)
8. Cytidine triphosphate + Phosphorylcholine => CDP-Choline + Pyrophosphate; enzyme: Choline-phosphate cytidylyltransferase A (PCYT1A); EC 2.7.7.15
9. DG(18:2(9Z,12Z)/24:1(15Z)/0:0) + CDP-Choline => Cytidine monophosphate + Hydrogen Ion + PC(18:2(9Z,12Z)/24:1(15Z)); enzyme: Choline/ethanolaminephosphotransferase 1 (CEPT1)
10. PS(18:2(9Z,12Z)/24:1(15Z)) => Carbon dioxide + PE(18:2(9Z,12Z)/24:1(15Z)); enzyme: Phosphatidylserine decarboxylase proenzyme (PISD)

References:
PMID 19915674, PMID 22791820, PMID 10893425, PMID 24387990, PMID 24387991, PMID 7918629, PMID 9083101, PMID 14702039